One subsystem of ER (cumbof/muODE), a genome-scale metabolic model of an organism or community that the file does not name: 3 reactions and 5 genes.

- H2O + ATP → Phosphate + H+ + ADP in the cytosol. ATP phosphohydrolase (protein-secreting) (EC 7.1.2.2), encoded by CP001107_1_109 or CP001107_1_2571 or CP001107_1_1923 or CP001107_1_2027 or CP001107_1_2188.
- Phosphate [cytosol] + ADP [cytosol] + 4 H+ [extracellular space] → H2O [cytosol] + 3 H+ [cytosol] + ATP [cytosol]. F(1)-ATPase (EC 7.1.2.2), encoded by CP001107_1_109 or CP001107_1_2571.
- H2O [cytosol] + 2 H+ [cytosol] + ATP [cytosol] → Phosphate [cytosol] + ADP [cytosol] + 3 H+ [extracellular space]. ATP synthase (three protons for one ATP) (EC 7.1.2.2), encoded by CP001107_1_109 or CP001107_1_2571.

Genes: CP001107_1_109, CP001107_1_2571, CP001107_1_1923, CP001107_1_2027, CP001107_1_2188

Subsystem: ATP biosynthesis